One subsystem of 1848903.5 (emmamglass/ProbioticsAndWomensHealth), a genome-scale metabolic model of Capnocytophaga canis: 74 reactions and 66 genes.
The model file names no subsystems; reactions are grouped by the subsystem or pathway that their identifiers have in BiGG, VMH, KEGG or MetaCyc, so a group may be only a fragment of its pathway.
Identifiers like cdq:BOQ54_18705 are KEGG genes, often of other species, which seem to stand in for this genome's matching genes.

reaction | equation | compartment | EC | gene rule | PMID
Sulfate Adenylyltransferase | PPi + APS => Sulfate + ATP | cytosol | 2.7.7.4 | cdq:BOQ54_18705 or capq:CGC52_02715 or alus:STSP2_01044 or mgy:MGMSRv2__0471 or bic:LMTR13_03575 or anc:GBB76_10480 or hdt:HYPDE_32503 or fer:FNB15_04195 or ccm:Ccan_07560 | -
Adenylylsulfate Kinase | ATP + APS <=> 3-phosphoadenylylsulfate + ADP + H+ | cytosol | 2.7.1.25 | cdq:BOQ54_18705 or alus:STSP2_01044 or mgy:MGMSRv2__0471 or bic:LMTR13_03575 or anc:GBB76_10480 or hdt:HYPDE_32503 or fer:FNB15_04195 | -
2'-Deoxyguanosine 5'-diphosphate:oxidized-thioredoxin | GDP + trdrd <=> dGDP + H2O + trdox | cytosol | 1.17.4.1 | caph:CGC49_01845 or caph:CGC49_00910 | -
Dgmp Phosphotransferase | ATP + H+ + dGMP <=> ADP + dGDP | cytosol | 2.7.4.12, 2.7.4.8 | caph:CGC49_00560 | -
dATP:pyruvate O2-phosphotransferase | Phosphoenolpyruvate + H+ + dGDP <=> Pyruvate + dGTP | cytosol | 2.7.1.40 | caph:CGC49_04060 | -
GTP:pyruvate 2-O-phosphotransferase | GDP + Phosphoenolpyruvate + H+ <=> Pyruvate + GTP | cytosol | 2.7.1.40 | caph:CGC49_04060 | -
dATP:pyruvate 2-O-phosphotransferase | Phosphoenolpyruvate + H+ + dADP <=> Pyruvate + dATP | cytosol | 2.7.1.40 | caph:CGC49_04060 | -
Dadp Phosphotransferase | ATP + dADP <=> ADP + dATP | cytosol | 2.7.4.6 | caph:CGC49_07715 | -
dGTP triphosphohydrolase | H2O + dGTP <=> Triphosphate + Deoxyguanosine + H+ | cytosol | 3.1.5.1 | caph:CGC49_08505 or pfac:PFJ30894_01346 | -
ATP:deoxyguanosine 5'-phosphotransferase | ATP + Deoxyguanosine <=> ADP + H+ + dGMP | cytosol | 2.7.1.113 | caph:CGC49_06280 | -
2'-Deoxyguanosine 5'-monophosphate phosphohydrolase | dGMP + H2O => Deoxyguanosine + Phosphate | cytosol | 3.1.3.5 | ori:Q785_02475 or caph:CGC49_10235 or capq:CGC52_01215 | -
2'-Deoxyguanosine 5'-triphosphate diphosphohydrolase | H2O + dGTP => PPi + 2 H+ + dGMP | cytosol | 3.6.1.-, 3.6.1.19 | capq:CGC52_01830 or caph:CGC49_02015 or pbq:C3V37_07720 | -
Dgdp Phosphotransferase | ATP + dGDP <=> ADP + dGTP | cytosol | 2.7.4.6 | caph:CGC49_07715 | -
2'-Deoxyadenosine 5'-diphosphate:oxidized-thioredoxin | ADP + trdrd <=> dADP + H2O + trdox | cytosol | 1.17.4.1 | caph:CGC49_01845 or caph:CGC49_00910 | -
Atp:Damp Phosphotransferase | ATP + H+ + dAMP <=> ADP + dADP | cytosol | 2.7.4.11, 2.7.4.3 | caph:CGC49_07290 | -
5'-Nucleotidase | H2O + AMP => Phosphate + Adenosine | cytosol | 3.1.3.5 | ori:Q785_02475 or caph:CGC49_10235 or capq:CGC52_01215 | -
ADENOSINE-KINASE-RXN | Adenosine + ATP => ADP + AMP + H+ | cytosol | 2.7.1.20, 2.7.1.74 | capq:CGC52_02320 | -
Purine Nucleoside Phosphorylase | Phosphate + Adenosine <=> Adenine + Ribose 1-phosphate | cytosol | 2.4.2.1 | caph:CGC49_10345 | -
Adenine aminohydrolase | Adenine + H2O + H+ <=> HYXN + NH3 | cytosol | 3.5.4.2 | acin:CBP34_04590 | -
Inosine:Phosphate Alpha-D-Ribosyltransferase | HYXN + Ribose 1-phosphate => Phosphate + Inosine | cytosol | 2.4.2.1, 2.4.2.15 | caph:CGC49_10345 | -
5'-AMP nucleotidase | IMP + H2O <=> Inosine + Phosphate | cytosol | 3.1.3.5, 3.1.3.99 | ori:Q785_02475 or caph:CGC49_10235 or capq:CGC52_01215 | -
Deoxyinosine:orthophosphate ribosyltransferase | HYXN + deoxyribose-1-phosphate => Deoxyinosine + Phosphate | cytosol | 2.4.2.1, 2.4.2.4 | caph:CGC49_10345 | -
ADENPRIBOSYLTRAN-RXN | PRPP + Adenine => PPi + AMP + H+ | cytosol | 2.4.2.7, 2.4.2.8 | caph:CGC49_07720 | -
Deoxyadenosine:orthophosphate ribosyltransferase | Adenine + deoxyribose-1-phosphate => Phosphate + Deoxyadenosine | cytosol | 2.4.2.1 | caph:CGC49_10345 | -
ATP:deoxyadenosine 5'-phosphotransferase | Deoxyadenosine + ATP <=> dAMP + ADP + H+ | cytosol | 2.7.1.76 | capq:CGC52_02320 | -
2'-Deoxyadenosine 5'-monophosphate phosphohydrolase | H2O + dAMP => Phosphate + Deoxyadenosine | cytosol | 3.1.3.5 | ori:Q785_02475 or caph:CGC49_10235 or capq:CGC52_01215 | -
Amp Phosphoribohydrolase | H2O + AMP <=> alpha-D-Ribose 5-phosphate + Adenine | cytosol | 3.2.2.4 | acav:VI35_15645 | -
Xanthosine:Orthophosphate Ribosyltransferase | XAN + Ribose 1-phosphate => Phosphate + Xanthosine | cytosol | 2.4.2.-, 2.4.2.1 | caph:CGC49_10345 | -
Purine Nucleoside Phosphorylase | Guanine + Ribose 1-phosphate => Phosphate + Guanosine | cytosol | 2.4.2.1, 2.4.2.15 | caph:CGC49_10345 | -
5'-AMP nucleotidase | GMP + H2O <=> Guanosine + Phosphate | cytosol | 3.1.3.5 | ori:Q785_02475 or caph:CGC49_10235 or capq:CGC52_01215 | -
Diphosphate 5-Phospho-Alpha-D-Ribosyltransferase | PRPP + Guanine => PPi + H+ + GMP | cytosol | 2.4.2.22, 2.4.2.7, 2.4.2.8 | caph:CGC49_07720 | -
Guanylate Kinase | ATP + H+ + GMP <=> ADP + GDP | cytosol | 2.7.4.8 | caph:CGC49_00560 | -
1-(5'-Phosphoribosyl)-5-Amino-4-Imidazolecarboxamide:Pyrophosphate Phosphoribosyltransferase | 5-Amino-4-imidazolecarboxyamide + PRPP => AICAR + PPi + H+ | cytosol | 2.4.2.7 | caph:CGC49_07720 | -
10-Formyltetrahydrofolate:5'-phosphoribosyl-5-amino-4- | 10-Formyltetrahydrofolate + AICAR <=> FAICAR + Tetrahydrofolate | cytosol | 2.1.2.3 | caph:CGC49_00120 | -
Phosphoribosylglycinamide Formyltransferase | 10-Formyltetrahydrofolate + GAR <=> H+ + Tetrahydrofolate + N-Formyl-GAR | cytosol | 2.1.2.2 | caph:CGC49_09360 | -
Phosphoribosylformylglycinamidine Synthase | H2O + ATP + L-Glutamine + N-Formyl-GAR => 5'-Phosphoribosylformylglycinamidine + ADP + Phosphate + L-Glutamate + H+ | cytosol | 6.3.5.3 | capq:CGC52_05580 | -
Phosphoribosylformylglycinamidine Cyclo-Ligase | ATP + 5'-Phosphoribosylformylglycinamidine <=> ADP + Phosphate + H+ + AIR | cytosol | 6.3.3.1 | caph:CGC49_09380 | -
5-Amino-1-(5-Phospho-D-Ribosyl)Imidazole:Carbon-Dioxide Ligase (Adp-Forming) | AIR + ATP + H2CO3 => 5-phosphoribosyl-5-carboxyaminoimidazole + ADP + Phosphate + 2 H+ | cytosol | 6.3.4.18 | capq:CGC52_07650 | -
IMP 1,2-hydrolase (decyclizing) | FAICAR => H2O + IMP | cytosol | 2.1.2.3, 3.5.4.10 | caph:CGC49_00120 | -
IMP dehydrogenase | H2O + NAD + IMP <=> NADH + H+ + XMP | cytosol | 1.1.1.205 | caph:CGC49_10230 or pmx:PERMA_0224 | -
Xanthosine 5'-Phosphate Phosphohydrolase | XMP + H2O => Xanthosine + Phosphate | cytosol | 3.1.3.5 | ori:Q785_02475 or caph:CGC49_10235 or capq:CGC52_01215 | -
Gmp Synthetase | ATP + NH3 + XMP => PPi + AMP + 3 H+ + GMP | cytosol | 6.3.4.1, 6.3.5.2 | caph:CGC49_00165 | -
GMP synthase | H2O + ATP + L-Glutamine + XMP => PPi + AMP + L-Glutamate + 3 H+ + GMP | cytosol | 6.3.5.2 | caph:CGC49_00165 | -
ADENYLOSUCCINATE-SYNTHASE-RXN | GTP + L-Aspartate + IMP => Phosphate + GDP + 2 H+ + Adenylosuccinate | cytosol | 6.3.4.4 | caph:CGC49_00875 | -
6-N-(1,2-dicarboxyethyl)AMP AMP-lyase | Adenylosuccinate <=> AMP + Fumarate | cytosol | 4.3.2.2 | capq:CGC52_02350 | -
6-N-(1,2-Dicarboxyethyl)Amp Amp-Lyase | SAICAR <=> Fumarate + AICAR | cytosol | 4.3.2.2 | capq:CGC52_02350 | -
Adenylate Cyclase, Nucleus | ATP => cAMP + PPi + H+ | cytosol | 4.6.1.1 | lfs:HFV01_24045 or oxy:HCG48_24790 or arp:NIES39_A07050 or emx:FKV68_21460 | -
Adenosine 3',5'-Phosphate 5'-Nucleotidohydrolase, Nucleus | H2O + cAMP => AMP + H+ | cytosol | 3.1.4.17, 3.1.4.53 | niw:Nisw_07075 | -
Guanylate Cyclase, Nucleus | GTP => cGMP + PPi + H+ | cytosol | 4.6.1.1, 4.6.1.2 | lfs:HFV01_24045 or oxy:HCG48_24790 or arp:NIES39_A07050 or emx:FKV68_21460 | -
Deoxyguanosine:orthophosphate ribosyltransferase | deoxyribose-1-phosphate + Guanine => Phosphate + Deoxyguanosine | cytosol | 2.4.2.1, 2.4.2.4 | caph:CGC49_10345 | -
3.6.4.9-RXN | H2O + ATP => ADP + Phosphate + H+ | cytosol | 3.6.1.15, 3.6.1.3, 3.6.1.5 | caph:CGC49_03075 or mpw:MPR_1044 or kko:Kkor_1304 or caph:CGC49_06730 or cbae:COR50_00485 or cbb:CLD_3264 | -
Allantoinase | (S)-(+)-allantoin + H2O => H+ + Allantoate | cytosol | 3.5.2.5 | pcr:Pcryo_1919 | -
Allantoate deiminase | Allantoate + H2O + 2 H+ <=> Ureidoglycine + CO2 + NH3 | cytosol | 3.5.3.9 | sca:SCA_2056 | -
APS:ATP adenylyltransferase | ATP + APS => Sulfate + H+ + AppppA | cytosol | 2.7.7.53 | nac:AQV86_01485 | -
Bis(5'-Nucleosyl)-Tetraphosphatase (Symmetrical) | AppppA + H2O <=> 2 ADP | cytosol | 3.6.1.41 | coo:CCU_09870 or ftl:FTL_1594 | -
P1,P4-Bis(5'-Adenosyl)-Tetraphosphate Adenylohydrolase | H2O + AppppA <=> ATP + AMP + H+ | cytosol | 3.6.1.17, 3.6.1.61 | msv:Mesil_0927 | -
ADP:ATP adenylyltransferase | ATP + ADP => Phosphate + H+ + AppppA | cytosol | 2.7.7.53 | nac:AQV86_01485 | -
Glutamine Ribosylpyrophosphate 5-Phosphate Amidotransferase | H2O + L-Glutamine + PRPP => PPi + L-Glutamate + H+ + 5-Phosphoribosylamine | cytosol | 2.4.2.14 | caph:CGC49_06540 | -
Phosphoribosylglycinamide Synthetase | 5-Phosphoribosylamine + ATP + Glycine => ADP + Phosphate + H+ + GAR | cytosol | 6.3.4.13 | caph:CGC49_06520 | -
Bis(5'-Adenosyl)-Triphosphatase | ApppA + H2O => ADP + AMP + H+ | cytosol | 3.6.1.29 | kdi:Krodi_0287 | -
Gtp Diphosphokinase | ATP + GTP <=> AMP + 2 H+ + Guanosine 5'-triphosphate,3'-diphosphate | cytosol | 2.7.6.5 | agu:AS4_20120 or caph:CGC49_01375 | -
Guanosine-5'-Triphosphate,3'-Diphosphate Pyrophosphatase | Guanosine 5'-triphosphate,3'-diphosphate + H2O => Guanosine 3',5'-bis(diphosphate) + Phosphate + H+ | cytosol | 3.6.1.11, 3.6.1.40 | top:TOPB45_0837 or capq:CGC52_04405 or hsc:HVS_14940 | -
Guanosine-3',5'-bis(diphosphate) 3'-pyrophosphohydrolase | H2O + Guanosine 3',5'-bis(diphosphate) => PPi + GDP | cytosol | 3.1.7.2 | agu:AS4_20120 or caph:CGC49_01375 | -
5-carboxyamino-1-(5-phospho-D-ribosyl)imidazole carboxymutase | 5'-Phosphoribosyl-4-carboxy-5-aminoimidazole => 5-phosphoribosyl-5-carboxyaminoimidazole + H+ | cytosol | 5.4.99.18 | caph:CGC49_01580 | -
XTP pyrophosphohydrolase | XTP + H2O => PPi + 2 H+ + XMP | cytosol | 3.6.1.-, 3.6.1.19, 3.6.1.66 | capq:CGC52_01830 or caph:CGC49_02015 or pbq:C3V37_07720 | -
GTP diphosphohydrolase (diphosphate-forming) | H2O + GTP => PPi + 2 H+ + GMP | cytosol | 3.6.1.19, 3.6.1.8 | capq:CGC52_01830 or caph:CGC49_02015 or pbq:C3V37_07720 | -
ATP:IDP phosphotransferase | ATP + IDP <=> ADP + ITP | cytosol | 2.7.4.6 | caph:CGC49_07715 | -
Inosine 5'-triphosphate pyrophosphohydrolase | H2O + ITP => PPi + 2 H+ + IMP | cytosol | 3.6.1.-, 3.6.1.19, 3.6.1.8 | capq:CGC52_01830 or caph:CGC49_02015 or pbq:C3V37_07720 | -
ATP:ADP phosphatransferase | => | several | - | caph:CGC49_07715 | - Closed in the default model.
Gdp Phosphotransferase | ATP + GDP <=> ADP + GTP | cytosol | 2.7.4.6 | caph:CGC49_07715 | -
Atp:Didp Phosphotransferase | dIDP + ATP <=> dITP + ADP | cytosol | 2.7.4.6 | caph:CGC49_07715 | -
2'-Deoxyinosine-5'-triphosphate pyrophosphohydrolase | dITP + H2O => dIMP + PPi + 2 H+ | cytosol | 3.6.1.-, 3.6.1.19 | capq:CGC52_01830 or caph:CGC49_02015 or pbq:C3V37_07720 | -
Adenylokinase | ATP + AMP + H+ <=> 2 ADP | cytosol | 2.7.4.3 | caph:CGC49_07290 | -
Phosphoribosylaminoimidazole-Succinocarboxamide Synthetase | ATP + L-Aspartate + 5'-Phosphoribosyl-4-carboxy-5-aminoimidazole => ADP + Phosphate + 2 H+ + SAICAR | cytosol | 6.3.2.6 | caph:CGC49_05275 | -

Genes: cdq:BOQ54_18705, capq:CGC52_02715, alus:STSP2_01044, mgy:MGMSRv2__0471, bic:LMTR13_03575, anc:GBB76_10480, hdt:HYPDE_32503, fer:FNB15_04195, ccm:Ccan_07560, caph:CGC49_01845, caph:CGC49_00910, acin:CBP34_04590, capq:CGC52_02320, ori:Q785_02475, caph:CGC49_10235, capq:CGC52_01215, coo:CCU_09870, ftl:FTL_1594, top:TOPB45_0837, capq:CGC52_04405, hsc:HVS_14940, caph:CGC49_10230, pmx:PERMA_0224, caph:CGC49_06280, caph:CGC49_07720, caph:CGC49_09360, lfs:HFV01_24045, oxy:HCG48_24790, arp:NIES39_A07050, emx:FKV68_21460, caph:CGC49_06520, caph:CGC49_10345, caph:CGC49_03075, mpw:MPR_1044, kko:Kkor_1304, caph:CGC49_06730, cbae:COR50_00485, cbb:CLD_3264, capq:CGC52_05580, sca:SCA_2056, caph:CGC49_00165, caph:CGC49_00120, caph:CGC49_08505, pfac:PFJ30894_01346, acav:VI35_15645, pcr:Pcryo_1919, nac:AQV86_01485, caph:CGC49_06540, kdi:Krodi_0287, agu:AS4_20120, caph:CGC49_01375, caph:CGC49_00560, caph:CGC49_01580, msv:Mesil_0927, niw:Nisw_07075, capq:CGC52_01830, caph:CGC49_02015, pbq:C3V37_07720, capq:CGC52_02350, caph:CGC49_04060, caph:CGC49_07715, capq:CGC52_07650, caph:CGC49_00875, caph:CGC49_07290, caph:CGC49_09380, caph:CGC49_05275

Subsystem: Purine metabolism